The Consensus Genome-Scale Metabolic Model of Yeast (hongzhonglu/digital_cell_course): Glycosylphosphatidylinositol (gpi)-anchor biosynthesis
Organism: Saccharomyces cerevisiae S288C
4 reactions and 5 genes.

1. acylation of GPI inositol at 2 position, GPI-anchor assembly, step 3 (r_0137), EC 2.3.-.-
   6-(alpha-D-glucosaminyl)-1-phosphatidyl-1D-myo-inositol + palmitoyl-CoA <-> 6-(alpha-D-glucosaminyl)-O-acyl-1-phosphatidyl-1D-myo-inositol + CoA  (endoplasmic reticulum)
   Genes: GWT1
   Evidence: PMID 12714589

2. GPI-anchor assembly, step 7 (r_0521), EC 2.4.1.-
   6-O-{2-O-[(2-aminoethyl)phosphoryl]-alpha-D-mannosyl-(1->4)-alpha-D-glucosaminyl}-O-acyl-1-phosphatidyl-1D-myo-inositol + dolichyl D-mannosyl phosphate <-> 6-O-{alpha-D-mannosyl-(1->6)-2-O-[(2-aminoethyl)phosphoryl]-alpha-D-mannosyl-(1->4)-alpha-D-glucosaminyl}-O-acyl-1-phosphatidyl-1D-myo-inositol + dolichyl phosphate  (endoplasmic reticulum)
   Genes: GPI18
   Evidence: PMID 15623507

3. GPI-anchor assembly, step 8 (r_0522), EC 2.4.1.-
   6-O-{alpha-D-mannosyl-(1->6)-2-O-[(2-aminoethyl)phosphoryl]-alpha-D-mannosyl-(1->4)-alpha-D-glucosaminyl}-O-acyl-1-phosphatidyl-1D-myo-inositol + dolichyl D-mannosyl phosphate <-> 6-O-{alpha-D-mannosyl-(1->2)-alpha-D-mannosyl-(1->6)-2-O-[(2-aminoethyl)phosphoryl]-alpha-D-mannosyl-(1->4)-alpha-D-glucosaminyl}-O-acyl-1-phosphatidyl-1D-myo-inositol  (endoplasmic reticulum)
   Genes: GPI10
   Evidence: PMID 11102867

4. GPI-anchor assembly, step 9 (r_0523), EC 2.-.-.-
   6-O-{alpha-D-mannosyl-(1->2)-alpha-D-mannosyl-(1->6)-2-O-[(2-aminoethyl)phosphoryl]-alpha-D-mannosyl-(1->4)-alpha-D-glucosaminyl}-O-acyl-1-phosphatidyl-1D-myo-inositol + phosphatidylethanolamine backbone <-> 6-[6-(2-aminoethylphosphoryl)-alpha-mannosyl-(1->6)-2-(2-aminoethylphosphoryl)-alpha-mannosyl-(1->6)-alpha-2-(2-aminoethylphosphoryl)mannosyl-(1->4)-alpha-glucosaminyl]-O-acyl-1-phosphatidyl-1D-myo-inositol + diglyceride backbone  (endoplasmic reticulum)
   Genes: GPI11 or GPI13
   Evidence: PMID 10793139

Genes: GWT1, GPI18, GPI10, GPI11, GPI13